One subsystem of SRR9220802.asm1 (Gibbons-Lab/2021_microbiome_course_data), a genome-scale metabolic model of an organism or community that the file does not name: 14 reactions and 14 genes.
The model file names no subsystems; reactions are grouped by the subsystem or pathway that their identifiers have in BiGG, VMH, KEGG or MetaCyc, so a group may be only a fragment of its pathway.

- Sedoheptulose 1,7-bisphosphate <=> Dihydroxyacetone phosphate + D-Erythrose 4-phosphate in the cytosol. Sedoheptulose 1,7-bisphosphate D-glyceraldehyde-3-phosphate-lyase (EC 4.1.2.13), encoded by k141_26_116.
- Glyceraldehyde 3-phosphate + Sedoheptulose 7-phosphate <=> D-Erythrose 4-phosphate + D-Fructose 6-phosphate in the cytosol. Transaldolase (EC 2.2.1.2), encoded by k141_16_124.
- D-Erythrose 4-phosphate + D-Xylulose 5-phosphate <=> D-Fructose 6-phosphate + Glyceraldehyde 3-phosphate in the cytosol. Transketolase (EC 2.2.1.1), encoded by k141_16_123.
- Alpha-D-Ribose 5-phosphate + D-Xylulose 5-phosphate <=> Glyceraldehyde 3-phosphate + Sedoheptulose 7-phosphate in the cytosol. Transketolase (EC 2.2.1.1), encoded by k141_16_123.
- D-Glucose 6-phosphate + NADP+ <=> 6-phospho-D-glucono-1,5-lactone + H+ + NADPH in the cytosol. Glucose 6-phosphate dehydrogenase (EC 1.1.1.363, 1.1.1.49), encoded by k141_16_355.
- 6-phospho-D-glucono-1,5-lactone + H2O => 6-Phospho-D-gluconate + H+ in the cytosol. 6-phosphogluconolactonase (EC 3.1.1.31), encoded by k141_0_51 or k141_16_353.
- 6-Phospho-D-gluconate => 2-Dehydro-3-deoxy-D-gluconate 6-phosphate + H2O in the cytosol. 6-phosphogluconate dehydratase (EC 4.2.1.12), encoded by k141_16_462 or k141_4_38.
- 2-Dehydro-3-deoxy-D-gluconate 6-phosphate => Glyceraldehyde 3-phosphate + Pyruvate in the cytosol. 2-dehydro-3-deoxy-phosphogluconate aldolase (EC 4.1.2.14, 4.1.2.55), no gene assigned.
- 6-Phospho-D-gluconate + NADP+ => CO2 + NADPH + D-Ribulose 5-phosphate in the cytosol. Phosphogluconate dehydrogenase (EC 1.1.1.351, 1.1.1.44), encoded by k141_10_283 or k141_16_358.
- D-Ribulose 5-phosphate <=> D-Xylulose 5-phosphate in the cytosol. Ribulose 5-phosphate 3-epimerase (EC 5.1.3.1), encoded by k141_16_84.
- Phosphate + D-Xylulose 5-phosphate => Acetyl phosphate + Glyceraldehyde 3-phosphate + H2O in the cytosol. Phosphoketolase (xylulose-5-phosphate utilizing), encoded by k141_16_283.
- Alpha-D-Ribose 5-phosphate <=> D-Ribulose 5-phosphate in the cytosol. Ribose-5-phosphate isomerase (EC 5.3.1.6), encoded by k141_10_119.
- D-Glucose 6-phosphate <=> Beta D glucose 6 phosphate in the cytosol. Glucose 6 phosphate isomerase (EC 5.1.3.15, 5.3.1.9), encoded by k141_10_245.
- Beta D glucose 6 phosphate + NADP+ => 6-phospho-D-glucono-1,5-lactone + H+ + NADPH in the cytosol. Beta-D-Glucose-6-phosphate NADP+ 1-oxoreductase (EC 1.1.1.363, 1.1.1.49), encoded by k141_16_355.

Subsystem: Pentose phosphate pathway